Pathway: Cationic antimicrobial peptide (CAMP) resistance - Listeria monocytogenes F2365 (serotype 4b)
KEGG pathway lmf01503
Organism: Listeria monocytogenes F2365 (serotype 4b) (Prokaryotes > Bacteria > Bacilli > Listeria)
Projected from a reference pathway through KEGG orthologs, so not all of it need apply to this organism.
Class: Human Diseases > Drug resistance: antimicrobial

Cationic antimicrobial peptides (CAMPs) play an important role in host defense against microbial infection and are key components of the innate immune response. These are found among all classes of life ranging from prokaryotes to humans. In addition to the natural peptides, thousands of synthetic variants have been produced. CAMPs weaken the integrity of the bacterial inner and outer membranes and subsequently kill bacterial cells. On the other hand, bacteria have developed a number of mechanisms against CAMPs. These resistance mechanisms include decreased affinity to CAMPs by substitution of anionic cell surface constituents with cationic molecules; biosynthesis and crosslinking of cell envelope components; external trapping mechanisms that bind or neutralize the CAMPs by direct secretion of proteins, or the release of CAMPs binding molecules from the host cell surface; membrane efflux pumps; and production of peptidases.

[Interactions and regulation (reference wiring, genes placed by orthology)]
  dltD binds dltB.
  dltC binds D-Alanine.

[Genes]
  LMOf2365_0147: prophage LambdaLm01, N-acetylmuramoyl-L-alanine amidase, family 3 [K01448; EC 3.5.1.28]
  ami (LMOf2365_1540): N-acetylmuramoyl-L-alanine amidase, family 3 [K01448; EC 3.5.1.28]
  LMOf2365_0312: serine protease [K04771; EC 3.4.21.107]
  dltA (LMOf2365_0994): D-alanine-activating enzyme/D-alanine-D-alanyl carrier protein ligase [K03367; EC 6.1.1.13]
  dltB (LMOf2365_0993): dltB protein [K03739]
  dltC (LMOf2365_0992): D-alanyl carrier protein [K14188; EC 6.1.1.13]
  dltD (LMOf2365_0991): dltD protein [K03740]
  LMOf2365_1719: putative membrane protein [K14205; EC 2.3.2.3]
